Path2Models BMID000000141743: Pantothenate and CoA biosynthesis
Organism: Klebsiella oxytoca (strain ATCC 8724 / DSM 4798 / JCM 20051 / NBRC 3318 / NRRL B-199 / KCTC 1686)
22 reactions and 49 genes.
The model assigns no subsystems; reactions are grouped by the KEGG pathway of their KEGG reaction, so a group may be only a fragment of its pathway. Arrows are two-way because the pipeline did not curate directions.

- H2O + 5,6-dihydrouracil <=> H(+) + N-carbamoyl-beta-alaninate in the intracellular. 5,6-Dihydrouracil amidohydrolase (EC 3.5.2.2), encoded by KOX_23270.
- H(+) + 2 pyruvate <=> CO(2) + 2-acetyllactate in the intracellular. pyruvate:pyruvate acetaldehydetransferase (decarboxylating) (EC 2.2.1.6, 4.1.3.18), encoded by KOX_06425 or KOX_06430 or KOX_07445 or KOX_07450 or KOX_10865 or KOX_10870 or KOX_22370 or MetaCyc_GH6O_1293_MONOMER or MetaCyc_GH6O_1294_MONOMER or MetaCyc_GH6O_1507_MONOMER or MetaCyc_GH6O_1508_MONOMER or MetaCyc_GH6O_1911_MONOMER or MetaCyc_GH6O_2216_MONOMER or MetaCyc_GH6O_2217_MONOMER or MetaCyc_GH6O_4539_MONOMER.
- H(+) + 2-acetyllactate + NADPH <=> NADP(+) + 2,3-dihydroxy-3-methylbutanoate in the intracellular. 2,3-Dihydroxy-3-methylbutanoate:NADP+ oxidoreductase (isomerizing) (EC 1.1.1.86), encoded by KOX_07475 or MetaCyc_GH6O_1513_MONOMER.
- 2,3-dihydroxy-3-methylbutanoate <=> H2O + 3-methyl-2-oxobutanoate in the intracellular. 2,3-Dihydroxy-3-methylbutanoate hydro-lyase (EC 4.2.1.9), encoded by KOX_07460 or MetaCyc_GH6O_1510_MONOMER.
- 3-methyl-2-oxobutanoate + L-glutamate <=> L-valine zwitterion + 2-oxoglutarate in the intracellular. L-Valine:2-oxoglutarate aminotransferase (EC 2.6.1.42, 2.6.1.6), encoded by KOX_07455 or KOX_16520 or KOX_05660 or KOX_26405 or MetaCyc_GH6O_1509_MONOMER.
- (6R)-5,10-methylenetetrahydrofolate + H2O + 3-methyl-2-oxobutanoate <=> (6S)-5,6,7,8-tetrahydrofolate + 2-dehydropantoate in the intracellular. 5,10-Methylenetetrahydrofolate:3-methyl-2-oxobutanoate hydroxymethyltransferase (EC 2.1.2.11), encoded by KOX_11215 or MetaCyc_GH6O_2286_MONOMER.
- H(+) + NADPH + 2-dehydropantoate <=> NADP(+) + (R)-pantoate in the intracellular. (R)-Pantoate:NADP+ 2-oxidoreductase (EC 1.1.1.169), encoded by KOX_12630 or KOX_20880 or MetaCyc_GH6O_2577_MONOMER or MetaCyc_GH6O_4238_MONOMER.
- H(+) + diphosphate(3-) + AMP + (R)-pantothenate <=> beta-alanine zwitterion + ATP + (R)-pantoate in the intracellular. (R)-Pantoate:beta-alanine ligase (AMP-forming) (EC 6.3.2.1), encoded by KOX_11210 or MetaCyc_GH6O_2285_MONOMER.
- H(+) + L-aspartate(1-) <=> CO(2) + beta-alanine zwitterion in the intracellular. L-aspartate 1-carboxy-lyase (beta-alanine-forming) (EC 4.1.1.11, 4.1.1.15), encoded by KOX_11205 or MetaCyc_GH6O_2284_MONOMER.
- H2O + (R)-pantothenate <=> beta-alanine zwitterion + (R)-pantoate in the intracellular. Pantothenate amidohydrolase (EC 3.5.1.22), encoded by KOX_11210.
- H(+) + diphosphate(3-) + AMP + (R)-4'-phosphopantothenate <=> beta-alanine zwitterion + (R)-4-phosphonatopantoate + ATP in the intracellular. (R)-4-phosphopantoate:beta-alanine ligase (AMP-forming) (EC 6.3.2.36), encoded by MetaCyc_GH6O_1200_MONOMER.
- H(+) + N-[(R)-4-phosphonatopantothenoyl]-L-cysteinate <=> CO(2) + D-pantetheine 4'-phosphate in the intracellular. N-[(R)-4'-Phosphopantothenoyl]-L-cysteine carboxy-lyase (EC 4.1.1.36), encoded by KOX_05950 or MetaCyc_GH6O_1200_MONOMER.
- H2O + holo-[acyl-carrier protein] <=> apo-[acyl-carrier protein] + D-pantetheine 4'-phosphate in the intracellular. [Acyl-carrier-protein] 4'-pantetheine-phosphohydrolase (EC 3.1.4.14), encoded by KOX_12515 or MetaCyc_GH6O_2554_MONOMER.
- CoA + apo-[acyl-carrier protein] <=> adenosine 3',5'-bisphosphate + holo-[acyl-carrier protein] in the intracellular. CoA:apo-[acyl-carrier-protein] pantetheinephosphotransferase (EC 2.7.8.-, 2.7.8.7), encoded by KOX_27530 or KOX_05045 or MetaCyc_GH6O_1022_MONOMER or MetaCyc_GH6O_5575_MONOMER.
- H(+) + D-pantetheine 4'-phosphate + ADP <=> pantetheine + ATP in the intracellular. ATP:pantothenate 4'-phosphotransferase (EC 2.7.1.33, 2.7.1.34), encoded by KOX_07870.
- H(+) + ATP + D-pantetheine 4'-phosphate <=> diphosphate(3-) + 3'-dephospho-CoA(2-) in the intracellular. ATP:pantetheine-4'-phosphate adenylyltransferase (EC 2.7.7.3), encoded by KOX_05925 or MetaCyc_GH6O_1195_MONOMER.
- H(+) + CoA + ADP <=> ATP + 3'-dephospho-CoA(2-) in the intracellular. ATP:dephospho-CoA 3'-phosphotransferase (EC 2.7.1.24), encoded by KOX_10985 or MetaCyc_GH6O_2240_MONOMER.
- H2O + 3'-dephospho-CoA(2-) <=> 2 H(+) + AMP + D-pantetheine 4'-phosphate in the intracellular. Dephospho-CoA nucleotidohydrolase (EC 3.6.1.9), encoded by KOX_05925.
- H(+) + diphosphate(3-) + AMP + N-[(R)-4-phosphonatopantothenoyl]-L-cysteinate <=> ATP + (R)-4'-phosphopantothenate + L-cysteine zwitterion in the intracellular. (R)-4'-Phosphopantothenate:L-cysteine ligase (EC 6.3.2.5), encoded by KOX_05950.
- (R)-4'-phosphopantothenate + L-cysteine zwitterion + CTP(3-) <=> H(+) + diphosphate(3-) + CMP + N-[(R)-4-phosphonatopantothenoyl]-L-cysteinate in the intracellular. (R)-4'-Phosphopantothenate:L-cysteine ligase (EC 6.3.2.5), encoded by KOX_05950 or MetaCyc_GH6O_1200_MONOMER.
- H(+) + N-[(R)-4-phosphonatopantothenoyl]-L-cysteinate + ADP <=> ATP + N-[(R)-pantothenoyl]-L-cysteinate in the intracellular. ATP:pantothenate 4'-phosphotransferase (EC 2.7.1.33), encoded by KOX_07870.
- H(+) + (R)-4'-phosphopantothenate + ADP <=> ATP + (R)-pantothenate in the intracellular. ATP:pantothenate 4'-phosphotransferase (EC 2.7.1.33), encoded by KOX_07870 or MetaCyc_GH6O_1599_MONOMER.